A KEGG organism pathway
Organism: Polynucleobacter sp. KF022 (Prokaryotes > Bacteria > Betaproteobacteria > Polynucleobacter)
Genes are placed on KEGG's reference pathway by orthology. The organism may not use every step.
Only part of this genome's gene assignments is listed here.

[Genes]
  cysE (PKF022_08770): serine O-acetyltransferase [K00640; EC 2.3.1.30]

This pathway is Exopolysaccharide biosynthesis - Polynucleobacter sp. KF022.
KEGG pathway polk00543
Class: Metabolism > Glycan biosynthesis and metabolism
